# Cardiolipin Biosynthesis CL(10:0/i-14:0/a-17:0/20:0) (SMP0181213, PW182905)

Organism: Homo sapiens
Category: Metabolic

## Description
Cardiolipin (CL) is an important component of the inner mitochondrial membrane where it constitutes about 20% of the total lipid composition. It is essential for the optimal function of numerous enzymes that are involved in mitochondrial energy metabolism (Wikipedia). Cardiolipin biosynthesis occurs mainly in the mitochondria, but there also exists an alternative synthesis route for CDP-diacylglycerol that takes place in the endoplasmic reticulum. This second route may supplement this pathway. All membrane-localized enzymes are coloured dark green in the image. First, dihydroxyacetone phosphate (or glycerone phosphate) from glycolysis is used by the cytosolic enzyme glycerol-3-phosphate dehydrogenase [NAD(+)] to synthesize sn-glycerol 3-phosphate. Second, the mitochondrial outer membrane enzyme glycerol-3-phosphate acyltransferase esterifies an acyl-group to the sn-1 position of sn-glycerol 3-phosphate to form 1-acyl-sn-glycerol 3-phosphate (lysophosphatidic acid or LPA). Third, the enzyme 1-acyl-sn-glycerol-3-phosphate acyltransferase converts LPA into phosphatidic acid (PA or 1,2-diacyl-sn-glycerol 3-phosphate) by esterifying an acyl-group to the sn-2 position of the glycerol backbone. PA is then transferred to the inner mitochondrial membrane to continue cardiolipin synthesis. Fourth, magnesium-dependent phosphatidate cytidylyltransferase catalyzes the conversion of PA into CDP-diacylglycerol. Fifth, CDP-diacylglycerol--glycerol-3-phosphate 3-phosphatidyltransferase synthesizes phosphatidylglycerophosphate (PGP). Sixth, phosphatidylglycerophosphatase and protein-tyrosine phosphatase dephosphorylates PGP to form phosphatidylglycerol (PG). Last, cardiolipin synthase catalyzes the synthesis of cardiolipin by transferring a phosphatidyl group from a second CDP-diacylglycerol to PG. It requires a divalent metal cation cofactor.

## References
PMID 16678169, PMID 21173190, PMID 22409430, PMID 18238778, PMID 16460752, PMID 24549054, PMID 7772607, PMID 14702039, PMID 17974005